Pathway: Lysosome - Chloroflexus aurantiacus Y-400-fl
KEGG pathway chl04142
Organism: Chloroflexus aurantiacus Y-400-fl (Prokaryotes > Bacteria > Chloroflexota > Chloroflexus)
Genes are placed on KEGG's reference pathway by orthology. The organism may not use every step.
Class: Cellular Processes > Transport and catabolism

Genes
  Chy400_3835: glycoside hydrolase family 2 sugar binding [K01192; EC 3.2.1.25]
